2702.513 (emmamglass/bacterialvaginosis_interactions): Thiamine metabolism
Organism: Gardnerella vaginalis
6 reactions and 4 genes.
The model file names no subsystems; reactions are grouped by the subsystem or pathway that their identifiers have in BiGG, VMH, KEGG or MetaCyc, so a group may be only a fragment of its pathway.
Gene identifiers with a prefix, such as gvg:HMPREF0421_20209, appear to be sequence matches in KEGG and can belong to other species.

reaction | equation | compartment | EC | gene rule | PMID
Hydroxymethylpyrimidine Kinase (Phosphorylating) | Toxopyrimidine + ATP ⇌ ADP + H+ + 4-Amino-5-phosphomethyl-2-methylpyrimidine | cytosol | 2.7.1.49 | gvg:HMPREF0421_20209 | -
Hydroxymethylpyrimidine Phosphokinase | 4-Amino-5-phosphomethyl-2-methylpyrimidine + ATP ⇌ 4-Amino-2-methyl-5-diphosphomethylpyrimidine + ADP | cytosol | 2.7.4.7 | gvg:HMPREF0421_20209 | -
glycine oxidase | Glycine → Iminoglycine + 2 H+ | cytosol | 1.4.3.19 | gva:HMPREF0424_1286 | -
Rxnqt-4191.D | Thiamine phosphate + H2O → Thiamin + Phosphate + H+ | cytosol | 3.1.3.-, 3.1.3.100, 3.1.3.2 | psuu:Psuf_007680 | -
Thiamine Pyrophosphokinase | ATP + Thiamin ⇌ AMP + TPP + H+ | cytosol | 2.7.6.2 | gva:HMPREF0424_0473 | -
Thiamin Diphosphate Phosphohydrolase | TPP + H2O ⇌ Phosphate + H+ + Thiamine phosphate | cytosol | 3.6.1.15 | psuu:Psuf_007680 | -

Genes: psuu:Psuf_007680, gvg:HMPREF0421_20209, gva:HMPREF0424_0473, gva:HMPREF0424_1286